Vitamin B12 metabolism in Streptococcus mitis SK575
Subsystem of AGORA2 Streptococcus mitis SK575, a genome-scale metabolic model of Streptococcus mitis SK575, version 2.01. It holds 7 reactions and 1 gene.

1. adenosylcobyric acid synthase (glutamine-hydrolysing) (ADCYRS), EC 6.3.5.10
   Adenosyl cobyrinate diamide + 4 ATP + 4 L-glutamine + 4 H2O -> adenosyl-cobyric acid + 4 ADP + 4 L-glutamate + 4 H+ + 4 phosphate  (cytosol)
   Genes: 1095736.3.1253.peg
   MetaNetX MNXR81554

2. Cobinamide adenyltransferase (CBIAT), EC 2.5.1.17
   ATP + Cobinamide + H+ <-> Adenosyl cobinamide + triphosphate(5-)  (cytosol)
   MetaNetX MNXR81868

3. Adenosyl cobinamide kinase (ADOCBIK), EC 2.7.1.156
   Adenosyl cobinamide + ATP -> Adenosyl cobinamide phosphate + ADP + H+  (cytosol)
   MetaNetX MNXR81559

4. Adenosyl cobinamide phosphate guanyltransferase (ACBIPGT), EC 2.7.1.156
   Adenosyl cobinamide phosphate + GTP + H+ -> Adenosine-GDP-cobinamide + Diphosphate  (cytosol)
   MetaNetX MNXR356

5. Adenosylcobalamin 5-phosphate synthase (ADOCBLS), EC 3.1.3.73
   Adenosine-GDP-cobinamide + N1-(alpha-D-ribosyl)-5,6-dimethylbenzimidazole -> Adenosylcobalamin + GMP + H+  (cytosol)
   MetaNetX MNXR81563

6. Oxygen Independent coproporphyrinogen-III oxidase (CPPPGO2), EC 1.3.99.22
   2 S-Adenosyl-L-methionine + Coproporphyrinogen III -> 2 CO2 + 2 5-Deoxyadenosine + 2 L-methionine + Protoporphyrinogen IX  (cytosol)
   MetaNetX MNXR1273

7. alpha-ribazole 5-phosphate phosphatase (RZ5PP), EC 3.1.3.-
   N1-(5-Phospho-alpha-D-ribosyl)-5,6-dimethylbenzimidazole + H2O -> phosphate + N1-(alpha-D-ribosyl)-5,6-dimethylbenzimidazole  (cytosol)
   MetaNetX MNXR4671